One subsystem of Path2Models BMID000000140421, a genome-scale metabolic model of Acidithiobacillus ferrooxidans (strain ATCC 53993): 13 reactions and 27 genes.
The model assigns no subsystems; reactions are grouped by the KEGG pathway of their KEGG reaction, so a group may be only a fragment of its pathway. Arrows are two-way because the pipeline did not curate directions.

reaction | equation | compartment | EC | gene rule | PMID
L-Glutamate:ammonia ligase (ADP-forming) | H(+) + L-glutamine zwitterion + ADP + phosphate ⇌ NH4(+) + ATP + L-glutamate | intracellular | 6.3.1.2 | Lferr_0626 or MetaCyc_GHE0_639_MONOMER | -
L-Glutamate:NADP+ oxidoreductase (transaminating) | H(+) + 2-oxoglutarate + L-glutamine zwitterion + NADPH ⇌ NADP(+) + 2 L-glutamate | intracellular | 1.4.1.13 | Lferr_0877 or Lferr_0878 or Lferr_1687 or MetaCyc_GHE0_893_MONOMER | -
L-glutamate:NAD+ oxidoreductase (transaminating) | H(+) + NADH(2-) + 2-oxoglutarate + L-glutamine zwitterion ⇌ NAD(+) + 2 L-glutamate | intracellular | 1.4.1.14 | Lferr_0877 or Lferr_0878 or Lferr_1687 or MetaCyc_GHE0_893_MONOMER | -
L-glutamate:NAD+ oxidoreductase (deaminating) | H2O + NAD(+) + L-glutamate ⇌ H(+) + NADH(2-) + NH4(+) + 2-oxoglutarate | intracellular | 1.4.1.2, 1.4.1.3, 1.4.1.4 | Lferr_0877 or Lferr_0878 or Lferr_1687 | -
L-Glutamate:NADP+ oxidoreductase (deaminating) | H2O + NADP(+) + L-glutamate ⇌ H(+) + NH4(+) + 2-oxoglutarate + NADPH | intracellular | 1.4.1.13, 1.4.1.2, 1.4.1.3, 1.4.1.4 | Lferr_0877 or Lferr_0878 or Lferr_1687 or MetaCyc_GHE0_893_MONOMER | -
L-glutamate:ferredoxin oxidoreductase (transaminating) | 2 H(+) + 2 reduced ferredoxin + 2-oxoglutarate + L-glutamine zwitterion ⇌ 2 oxidized ferredoxin + 2 L-glutamate | intracellular | 1.4.7.1 | MetaCyc_GHE0_893_MONOMER or MetaCyc_GHE0_894_MONOMER | -
reduced ferredoxin:dinitrogen oxidoreductase (ATP-hydrolysing) | 8 H(+) + 8 reduced ferredoxin + 16 H2O + 16 ATP + dinitrogen ⇌ 2 NH4(+) + 8 oxidized ferredoxin + 16 ADP + 16 phosphate + H2 | intracellular | 1.18.6.1 | Lferr_1222 or Lferr_1238 or Lferr_1239 or Lferr_1240 or MetaCyc_GHE0_1258_MONOMER or MetaCyc_GHE0_1259_MONOMER or MetaCyc_GHE0_1262_MONOMER or MetaCyc_GHE0_1263_MONOMER or MetaCyc_GHE0_1264_MONOMER | -
Nitrile aminohydrolase | 2 H2O + a nitrile ⇌ NH4(+) + fatty acid anion | intracellular | 3.5.5.1, 3.5.5.2, 3.5.5.5, 3.5.5.7 | Lferr_0706 or MetaCyc_GHE0_719_MONOMER | -
Reduced flavodoxin:dinitrogen oxidoreductase (ATP-hydrolysing) | H2O + ATP + 6 a reduced flavodoxin + dinitrogen ⇌ 2 NH4(+) + 6 an oxidized flavodoxin + ADP + phosphate | intracellular | 1.19.6.1 | Lferr_1238 or Lferr_1239 or Lferr_1240 or Lferr_1222 | -
Carbon-dioxide:ammonia ligase (ADP-forming,carbamate-phosphorylating) | 3 H(+) + carbamoyl phosphate(2-) + 2 ADP + phosphate ⇌ CO(2) + NH4(+) + H2O + 2 ATP | intracellular | 6.3.4.16 | MetaCyc_GHE0_804_MONOMER or MetaCyc_GHE0_805_MONOMER | -
carbonate hydro-lyase (carbon-dioxide-forming) | H(+) + bicarbonate ⇌ CO(2) + H2O | intracellular | 1.6.5.4, 4.2.1.1 | Lferr_0464 or Lferr_1431 or MetaCyc_GHE0_1456_MONOMER or MetaCyc_GHE0_467_MONOMER or MetaCyc_GHE0_2543_MONOMER | -
ammonia:NAD+ oxidoreductase | 2 H(+) + NADH(2-) + hydroxylamine ⇌ NH4(+) + H2O + NAD(+) | intracellular | 1.7.1.10, 1.7.99.1 | MetaCyc_GHE0_1380_MONOMER | -
ethylnitronate:oxygen 2-oxidoreductase (nitrite-forming) | H(+) + nitrite + H2O + flavin mononucleotide + acetaldehyde ⇌ FMNH2 + nitroethane + dioxygen | intracellular | 1.13.12.16 | Lferr_2347 | -

Subsystem: Nitrogen metabolism